One subsystem of AGORA2 Bacillus cereus BAG3O 2, a genome-scale metabolic model of Bacillus cereus BAG3O 2, version 2.01: 25 reactions and 29 genes.

reaction | equation | compartment | EC | gene rule | PMID
aconitase (half-reaction A, Citrate hydro-lyase) | Citrate <-> cis-Aconitate + H2O | cytosol | 4.2.1.3 | IE1_RS09680 and (IE1_RS09680 or WP_000238581.1) | -
aconitase (half-reaction B, Isocitrate hydro-lyase) | cis-Aconitate + H2O <-> Isocitrate | cytosol | 4.2.1.3 | IE1_RS09680 and (WP_000238581.1 or IE1_RS09680) | -
isocitrate dehydrogenase NAD irreversible | Isocitrate + NAD+ -> 2-Oxoglutarate + CO2 + NADH | cytosol | - | - | -
2-oxoglutarate synthase (rev) | CO2 + Reduced ferredoxin + Succinyl-CoA <-> 2-Oxoglutarate + CoA + Oxidized ferredoxin + H+ | cytosol | 1.2.7.3 | 1053182.3.1755_14.peg | -
2-oxoglutarate dehydrogenase | 2-Oxoglutarate + H+ + Thiamine diphosphate -> 3-Carboxy-1-hydroxypropyl-ThPP + CO2 | cytosol | 1.2.4.2 | 1053182.3.4328_11.peg or 1053182.3.4329_12.peg | -
3-Carboxy-1-hydroxypropyl-ThPP:lipoamide | 3-Carboxy-1-hydroxypropyl-ThPP + lipoamide <-> S-Succinyldihydrolipoamide + Thiamine diphosphate | cytosol | 1.2.4.2 | 1053182.3.4328_11.peg or 1053182.3.4329_12.peg | -
Isocitrate Dehydrogenase (NADP) | Isocitrate + NADP+ -> 2-Oxoglutarate + CO2 + NADPH | cytosol | 1.1.1.42 | 1053182.3.951_7.peg | -
Isocitrate lyase | Isocitrate -> glyoxylate + Succinate | cytosol | 4.1.3.1 | 1053182.3.4457_41.peg | -
succinate dehydrogenase | FAD + Succinate -> FADH2 + Fumarate | cytosol | - | IE1_RS05255 and (IE1_RS05245 or WP_001053553.1) and (WP_000676750.1 or IE1_RS05250) | -
fumarate reductase | Fumarate + Ubiquinol-8 -> Ubiquinone-8 + Succinate | cytosol | 1.3.99.1 | - | -
succinate dehydrogenase (irreversible) | Ubiquinone-8 + Succinate -> Fumarate + Ubiquinol-8 | cytosol | 1.3.5.2 | 1053182.3.1029_32.peg or 1053182.3.1030_27.peg or 1053182.3.1031_28.peg | -
Fumarase | Fumarate + H2O <-> L-malate | cytosol | 4.2.1.2 | 1053182.3.3882_36.peg or 1053182.3.5109_34.peg | -
(S)-Malate:FAD oxidoreductase, irreversible | FAD + L-malate -> FADH2 + Oxaloacetate | cytosol | - | IE1_RS13165 or WP_000069138.1 | -
Malate Dehydrogenase | L-malate + NAD+ <-> H+ + NADH + Oxaloacetate | cytosol | 1.1.1.299, 1.1.1.37 | 1053182.3.952_38.peg | -
ITP oxaloacetate carboxy lyase adding ITP phosphoenolpyruvate forming, irreversible | ITP(3-) + Oxaloacetate -> CO2 + IDP(3-) + Phosphoenolpyruvate | cytosol | - | WP_000911752.1 or IE1_RS08450 | -
Oxaloacetate synthase, reversible | Citrate + CoA + H+ <-> Acetyl-CoA + H2O + Oxaloacetate | cytosol | 2.3.3.1, 2.3.3.3, 4.1.3.7 | 1053182.3.950.peg | -
phosphoenolpyruvate carboxykinase | ATP + Oxaloacetate -> ADP + CO2 + Phosphoenolpyruvate | cytosol | 4.1.1.49 | IE1_RS03925 | -
Malate dehydrogenase (ubiquinone 8 as acceptor) | L-malate + Ubiquinone-8 -> Oxaloacetate + Ubiquinol-8 | cytosol | 1.1.5.4 | 1053182.3.2629_40.peg | -
Malate dehydrogenase (menaquinone 8 as acceptor) | L-malate + Menaquinone 8 -> Menaquinol 8 + Oxaloacetate | cytosol | 1.1.5.4 | 1053182.3.2629_40.peg | -
malic enzyme (NAD) | L-malate + NAD+ -> CO2 + NADH + Pyruvate | cytosol | 1.1.1.38 | IE1_RS19145 or WP_002098584.1 | -
succinate dehydrogenase (irreversible) (menaquinone8) | Menaquinone 8 + Succinate -> Fumarate + Menaquinol 8 | cytosol | - | 1053182.3.1029_32.peg or 1053182.3.1030_27.peg or 1053182.3.1031_28.peg | -
succinyl-CoA synthetase (ADP-forming) | ATP + CoA + Succinate <-> ADP + phosphate + Succinyl-CoA | cytosol | 6.2.1.5 | 1053182.3.1693_21.peg or 1053182.3.1694_20.peg | -
succinyl-CoA:enzyme N6-(dihydrolipoyl)lysine S-succinyltransferase, irreversible | dihydrolipoamide + Succinyl-CoA -> S-Succinyldihydrolipoamide + CoA | cytosol | - | 1053182.3.4328_11.peg or 1053182.3.4329_12.peg | -
Citrate Lyase | Citrate -> Acetate + Oxaloacetate | cytosol | 4.1.3.6 | - | -
succinate dehyrdogenase | FADH2 + Ubiquinone-8 <-> FAD + Ubiquinol-8 | cytosol | 1.3.99.1 | (IE1_RS05255 and (WP_000676750.1 or IE1_RS05250)) or (WP_001053553.1 or IE1_RS05245) | -

Subsystem: Citric acid cycle